Valine, leucine and isoleucine degradation in an organism that the file does not name
Subsystem of ecModel_batch_curated (Yeast-Species-GEMs, ec_yHMPu5000034710_Kluyveromyces_dobzhanskii_GEM), a genome-scale metabolic model of an organism that the file does not name. It holds 59 reactions and 18 genes.

reaction | equation | compartment | EC | gene rule | PMID
acetyl-CoA C-acyltransferase (palmitoyl-CoA) | 3-oxooctadecanoyl-CoA + CoA => acetyl-CoA + palmitoyl-CoA | peroxisome | 2.3.1.16 | A0A0A8LCC7_9SACH | -
acetyl-CoA C-acyltransferase (tetracosanoyl-CoA) | 3-oxohexacosanoyl-CoA + CoA => acetyl-CoA + tetracosanoyl-CoA | peroxisome | 2.3.1.16 | A0A0A8LCC7_9SACH | -
acetyl-CoA C-acyltransferase (myristoyl-CoA) | 3-oxopalmitoyl-CoA + CoA => acetyl-CoA + myristoyl-CoA | peroxisome | 2.3.1.16 | A0A0A8LCC7_9SACH | -
acetyl-CoA C-acyltransferase (lauroyl-CoA) | 3-oxotetradecanoyl-CoA + CoA => acetyl-CoA + lauroyl-CoA | peroxisome | 2.3.1.16 | A0A0A8LCC7_9SACH | -
acetyl-CoA C-acyltransferase (octanoyl-CoA) | 3-oxodecanoyl-CoA + CoA => acetyl-CoA + octanoyl-CoA | peroxisome | 2.3.1.16 | A0A0A8LCC7_9SACH | -
acetyl-CoA C-acyltransferase (decanoyl-CoA) | 3-oxolauroyl-CoA + CoA => acetyl-CoA + decanoyl-CoA | peroxisome | 2.3.1.16 | A0A0A8LCC7_9SACH | -
aldehyde dehydrogenase (acetaldehyde, NADP) | acetaldehyde + H2O + NADP(+) => acetate + 2 H+ + NADPH | cytoplasm | 1.2.1.4 | A0A0A8L867_9SACH or A0A0A8L498_9SACH or A0A0A8L7U3_9SACH | -
aldehyde dehydrogenase (acetylaldehyde, NAD) | acetaldehyde + H2O + NAD => acetate + 2 H+ + NADH | mitochondrion | 1.2.1.5 | A0A0A8L867_9SACH or A0A0A8L498_9SACH or A0A0A8L7U3_9SACH | -
aldehyde dehydrogenase (acetylaldehyde, NADP) | acetaldehyde + H2O + NADP(+) => acetate + 2 H+ + NADPH | mitochondrion | 1.2.1.5 | A0A0A8L867_9SACH or A0A0A8L498_9SACH or A0A0A8L7U3_9SACH | -
aldehyde dehydrogenase (indole-3-acetaldehyde, NAD) | H2O + indol-3-ylacetaldehyde + NAD => 2 H+ + indole-3-acetate + NADH | mitochondrion | 1.2.1.5 | A0A0A8L867_9SACH or A0A0A8L498_9SACH or A0A0A8L7U3_9SACH | -
aldehyde dehydrogenase (indole-3-acetaldehyde, NADP) | H2O + indol-3-ylacetaldehyde + NADP(+) => 2 H+ + indole-3-acetate + NADPH | cytoplasm | 1.2.1.4 | A0A0A8L867_9SACH or A0A0A8L498_9SACH or A0A0A8L7U3_9SACH | -
aldehyde dehydrogenase (indole-3-acetaldehyde, NADP) | H2O + indol-3-ylacetaldehyde + NADP(+) => 2 H+ + indole-3-acetate + NADPH | mitochondrion | 1.2.1.5 | A0A0A8L867_9SACH or A0A0A8L498_9SACH or A0A0A8L7U3_9SACH | -
Aminobutyraldehyde dehydrogenase | 4-aminobutanal + H2O + NAD => gamma-aminobutyrate + 2 H+ + NADH | mitochondrion | 1.2.1.5 | A0A0A8L867_9SACH or A0A0A8L498_9SACH or A0A0A8L7U3_9SACH | -
acetyl-CoA C-acyltransferase (acetyl-CoA) | CoA + acetoacetyl-CoA => 2 acetyl-CoA | peroxisome | 2.3.1.16 | A0A0A8LCC7_9SACH | -
acetyl-CoA C-acyltransferase (butanoyl-CoA) | CoA + 3-oxohexanoyl-CoA => acetyl-CoA + butanoyl-CoA | peroxisome | 2.3.1.16 | A0A0A8LCC7_9SACH | -
acetyl-CoA C-acyltransferase (hexanoyl-CoA) | CoA + 3-oxooctanoyl-CoA => acetyl-CoA + hexanoyl-CoA | peroxisome | 2.3.1.16 | A0A0A8LCC7_9SACH | -
acetyl-CoA C-acyltransferase (stearoyl-CoA) | CoA + 3-oxoicosanoyl-CoA => acetyl-CoA + stearoyl-CoA | peroxisome | 2.3.1.16 | A0A0A8LCC7_9SACH | -
acetyl-CoA C-acyltransferase (icosanoyl-CoA) | CoA + 3-oxodocosanoyl-CoA => acetyl-CoA + icosanoyl-CoA | peroxisome | 2.3.1.16 | A0A0A8LCC7_9SACH | -
acetyl-CoA C-acyltransferase (docosanoyl-CoA) | CoA + 3-oxotetracosanoyl-CoA => acetyl-CoA + docosanoyl-CoA | peroxisome | 2.3.1.16 | A0A0A8LCC7_9SACH | -
acetyl-CoA C-acyltransferase (cis-tetradec-7-enoyl-CoA) | CoA + 3-oxo-cis-hexadec-9-enoyl-CoA => acetyl-CoA + cis-tetradec-7-enoyl-CoA | peroxisome | 2.3.1.16 | A0A0A8LCC7_9SACH | -
acetyl-CoA C-acyltransferase (cis-dodec-5-enoyl-CoA) | CoA + 3-oxo-cis-tetradec-7-enoyl-CoA => acetyl-CoA + cis-dodec-5-enoyl-CoA | peroxisome | 2.3.1.16 | A0A0A8LCC7_9SACH | -
acetyl-CoA C-acyltransferase (cis-dec-3-enoyl-CoA) | CoA + 3-oxo-cis-dodec-5-enoyl-CoA => acetyl-CoA + cis-dec-3-enoyl-CoA | peroxisome | 2.3.1.16 | A0A0A8LCC7_9SACH | -
acetyl-CoA C-acyltransferase (cis-hexadec-7-enoyl-CoA) | CoA + 3-oxo-cis-octadec-9-enoyl-CoA => acetyl-CoA + cis-hexadec-7-enoyl-CoA | peroxisome | 2.3.1.16 | A0A0A8LCC7_9SACH | -
acetyl-CoA C-acyltransferase (cis-tetradec-5-enoyl-CoA) | CoA + 3-oxo-cis-hexadec-7-enoyl-CoA => acetyl-CoA + cis-tetradec-5-enoyl-CoA | peroxisome | 2.3.1.16 | A0A0A8LCC7_9SACH | -
acetyl-CoA C-acyltransferase (cis-dodec-3-enoyl-CoA) | CoA + 3-oxo-cis-tetradec-5-enoyl-CoA => acetyl-CoA + cis-dodec-3-enoyl-CoA | peroxisome | 2.3.1.16 | A0A0A8LCC7_9SACH | -
2-oxo-4-methyl-3-carboxypentanoate decarboxylation (No1) | (2S)-2-isopropyl-3-oxosuccinate + H+ + 2.2474e-07 prot_A0A0A8L135 => 4-methyl-2-oxopentanoate + CO2 | cytoplasm | - | A0A0A8L135_9SACH | -
leucine transaminase (reversible) (No1) | 4-methyl-2-oxopentanoate + L-glutamate + 2.584e-07 prot_A0A0A8L135 => 2-oxoglutarate + L-leucine | cytoplasm | - | A0A0A8L135_9SACH | -
4-aminobutyrate transaminase | 2-oxoglutarate + gamma-aminobutyrate => L-glutamate + succinic semialdehyde | cytoplasm | 2.6.1.19 | A0A0A8LDA0_9SACH | -
isoleucine transaminase (reversible) (No1) | (S)-3-methyl-2-oxopentanoate + L-glutamate + 2.584e-07 prot_A0A0A8L135 => 2-oxoglutarate + L-isoleucine | cytoplasm | - | A0A0A8L135_9SACH | -
isoleucine transaminase (No1) | 2-oxoglutarate + L-isoleucine + 2.584e-07 prot_A0A0A8L135 => (S)-3-methyl-2-oxopentanoate + L-glutamate | cytoplasm | - | A0A0A8L135_9SACH | -
valine transaminase (reversible) (No1) | 3-methyl-2-oxobutanoate + L-glutamate + 2.584e-07 prot_A0A0A8L135 => 2-oxoglutarate + L-valine | cytoplasm | - | A0A0A8L135_9SACH | -
leucine transaminase (No1) | 2-oxoglutarate + L-leucine + 3.0933e-07 prot_A0A0A8L135 => 4-methyl-2-oxopentanoate + L-glutamate | cytoplasm | - | A0A0A8L135_9SACH | -
valine transaminase (No1) | 2-oxoglutarate + L-valine + 2.2474e-07 prot_A0A0A8L135 => 3-methyl-2-oxobutanoate + L-glutamate | cytoplasm | - | A0A0A8L135_9SACH | -
2-oxo-4-methyl-3-carboxypentanoate decarboxylation (No1) | (2S)-2-isopropyl-3-oxosuccinate [mitochondrion] + H+ [mitochondrion] + 2.2474e-07 prot_A0A0A8L135 [cytoplasm] => 4-methyl-2-oxopentanoate [mitochondrion] + CO2 [mitochondrion] | several | - | A0A0A8L135_9SACH | -
leucine transaminase (reversible) (No1) | 4-methyl-2-oxopentanoate [mitochondrion] + L-glutamate [mitochondrion] + 2.584e-07 prot_A0A0A8L135 [cytoplasm] => 2-oxoglutarate [mitochondrion] + L-leucine [mitochondrion] | several | - | A0A0A8L135_9SACH | -
isoleucine transaminase (No1) | 2-oxoglutarate [mitochondrion] + L-isoleucine [mitochondrion] + 2.584e-07 prot_A0A0A8L135 [cytoplasm] => (S)-3-methyl-2-oxopentanoate [mitochondrion] + L-glutamate [mitochondrion] | several | - | A0A0A8L135_9SACH | -
isoleucine transaminase (reversible) (No1) | (S)-3-methyl-2-oxopentanoate [mitochondrion] + L-glutamate [mitochondrion] + 2.584e-07 prot_A0A0A8L135 [cytoplasm] => 2-oxoglutarate [mitochondrion] + L-isoleucine [mitochondrion] | several | - | A0A0A8L135_9SACH | -
leucine transaminase (No1) | 2-oxoglutarate [mitochondrion] + L-leucine [mitochondrion] + 3.0933e-07 prot_A0A0A8L135 [cytoplasm] => 4-methyl-2-oxopentanoate [mitochondrion] + L-glutamate [mitochondrion] | several | - | A0A0A8L135_9SACH | -
valine transaminase, mitochondiral (reversible) (No1) | 3-methyl-2-oxobutanoate [mitochondrion] + L-glutamate [mitochondrion] + 2.584e-07 prot_A0A0A8L135 [cytoplasm] => 2-oxoglutarate [mitochondrion] + L-valine [mitochondrion] | several | - | A0A0A8L135_9SACH | -
oxoglutarate dehydrogenase (lipoamide) (No1) | 2-oxoglutarate [mitochondrion] + H+ [mitochondrion] + lipoamide [mitochondrion] + 4.2801e-07 prot_A0A0A8L4J6 [cytoplasm] + 4.2801e-07 prot_A0A0A8L705 [cytoplasm] + 4.2801e-07 prot_A0A0A8LBC2 [cytoplasm] => CO2 [mitochondrion] + S(8)-succinyldihydrolipoamide [mitochondrion] | several | - | A0A0A8L705_9SACH and A0A0A8L4J6_9SACH and A0A0A8LBC2_9SACH | -
oxoglutarate dehydrogenase (dihydrolipoamide S-succinyltransferase) (No1) | CoA [mitochondrion] + S(8)-succinyldihydrolipoamide [mitochondrion] + 3.0899e-07 prot_A0A0A8L4J6 [cytoplasm] + 3.0899e-07 prot_A0A0A8L705 [cytoplasm] + 3.0899e-07 prot_A0A0A8LBC2 [cytoplasm] => dihydrolipoamide [mitochondrion] + succinyl-CoA [mitochondrion] | several | - | A0A0A8L705_9SACH and A0A0A8L4J6_9SACH and A0A0A8LBC2_9SACH | -
glycine-cleavage complex (lipoamide) (arm) | dihydrolipoamide + NAD => pmet_r_0505 | mitochondrion | - | (A0A0A8L8C1_9SACH and A0A0A8L2H2_9SACH and A0A0A8L4J6_9SACH and A0A0A8L6L8_9SACH) or (A0A0A8L705_9SACH and A0A0A8L4J6_9SACH and A0A0A8LBC2_9SACH) | -
glycine-cleavage complex (lipoamide) (No1) | 3.0899e-07 prot_A0A0A8L2H2 [cytoplasm] + 3.0899e-07 prot_A0A0A8L4J6 [cytoplasm] + 3.0899e-07 prot_A0A0A8L6L8 [cytoplasm] + 3.0899e-07 prot_A0A0A8L8C1 [cytoplasm] + pmet_r_0505 [mitochondrion] => H+ [mitochondrion] + lipoamide [mitochondrion] + NADH [mitochondrion] | several | - | A0A0A8L8C1_9SACH and A0A0A8L2H2_9SACH and A0A0A8L4J6_9SACH and A0A0A8L6L8_9SACH | -
glycine-cleavage complex (lipoamide) (No1) | H+ [mitochondrion] + L-glycine [mitochondrion] + lipoamide [mitochondrion] + 4.2801e-07 prot_A0A0A8L2H2 [cytoplasm] + 4.2801e-07 prot_A0A0A8L4J6 [cytoplasm] + 4.2801e-07 prot_A0A0A8L6L8 [cytoplasm] + 4.2801e-07 prot_A0A0A8L8C1 [cytoplasm] => CO2 [mitochondrion] + S(8)-aminomethyldihydrolipoamide [mitochondrion] | several | - | A0A0A8L8C1_9SACH and A0A0A8L2H2_9SACH and A0A0A8L4J6_9SACH and A0A0A8L6L8_9SACH | -
glycine-cleavage system (lipoamide) (No1) | S(8)-aminomethyldihydrolipoamide [mitochondrion] + THF [mitochondrion] + 3.0899e-07 prot_A0A0A8L2H2 [cytoplasm] + 3.0899e-07 prot_A0A0A8L4J6 [cytoplasm] + 3.0899e-07 prot_A0A0A8L6L8 [cytoplasm] + 3.0899e-07 prot_A0A0A8L8C1 [cytoplasm] => 5,10-methylenetetrahydrofolate [mitochondrion] + ammonium [mitochondrion] + dihydrolipoamide [mitochondrion] | several | - | A0A0A8L8C1_9SACH and A0A0A8L2H2_9SACH and A0A0A8L4J6_9SACH and A0A0A8L6L8_9SACH | -
glycine-cleavage complex (lipoamide) (No2) | 3.0899e-07 prot_A0A0A8L4J6 [cytoplasm] + pmet_r_0505 [mitochondrion] + 3.0899e-07 prot_A0A0A8L705 [cytoplasm] + 3.0899e-07 prot_A0A0A8LBC2 [cytoplasm] => H+ [mitochondrion] + lipoamide [mitochondrion] + NADH [mitochondrion] | several | - | A0A0A8L705_9SACH and A0A0A8L4J6_9SACH and A0A0A8LBC2_9SACH | -
valine transaminase, mitochondiral (No1) | 2-oxoglutarate [mitochondrion] + L-valine [mitochondrion] + 2.2474e-07 prot_A0A0A8L135 [cytoplasm] => 3-methyl-2-oxobutanoate [mitochondrion] + L-glutamate [mitochondrion] | several | - | A0A0A8L135_9SACH | -
glycine cleavage system (No1) | L-glycine [mitochondrion] + NAD [mitochondrion] + THF [mitochondrion] + 3.0899e-07 prot_A0A0A8L2H2 [cytoplasm] + 3.0899e-07 prot_A0A0A8L4J6 [cytoplasm] + 3.0899e-07 prot_A0A0A8L6L8 [cytoplasm] + 3.0899e-07 prot_A0A0A8L8C1 [cytoplasm] => 5,10-methylenetetrahydrofolate [mitochondrion] + ammonium [mitochondrion] + CO2 [mitochondrion] + NADH [mitochondrion] | several | - | A0A0A8L8C1_9SACH and A0A0A8L2H2_9SACH and A0A0A8L4J6_9SACH and A0A0A8L6L8_9SACH | -
pyruvate dehydrogenase (No1) | CoA [mitochondrion] + NAD [mitochondrion] + pyruvate [mitochondrion] + 3.9739e-06 prot_A0A0A8L4J6 [cytoplasm] + 3.9739e-06 prot_A0A0A8L6W0 [cytoplasm] + 3.9739e-06 prot_A0A0A8LA70 [cytoplasm] + 3.9739e-06 prot_A0A0A8LAE2 [cytoplasm] + 3.9739e-06 prot_A0A0A8LBQ6 [cytoplasm] => acetyl-CoA [mitochondrion] + CO2 [mitochondrion] + NADH [mitochondrion] | several | - | A0A0A8LA70_9SACH and A0A0A8LAE2_9SACH and A0A0A8L4J6_9SACH and A0A0A8L6W0_9SACH and A0A0A8LBQ6_9SACH | -
acetyl-CoA C-acetyltransferase | 2 acetyl-CoA => acetoacetyl-CoA + CoA | mitochondrion | 2.3.1.9 | A0A0A8L6J9_9SACH | -
acetyl-CoA C-acetyltransferase (reversible) | acetoacetyl-CoA + CoA => 2 acetyl-CoA | mitochondrion | 2.3.1.9 | A0A0A8L6J9_9SACH | -
hydroxymethylglutaryl CoA synthase (No1) | acetoacetyl-CoA [mitochondrion] + acetyl-CoA [mitochondrion] + H2O [mitochondrion] + 0.0041646 prot_A0A0A8L4H2 [cytoplasm] => 3-hydroxy-3-methylglutaryl-CoA [mitochondrion] + CoA [mitochondrion] + H+ [mitochondrion] | several | - | A0A0A8L4H2_9SACH | -
tetrahydrofolate aminomethyltransferase (No1) | 5,10-methenyl-THF [mitochondrion] + H2O [mitochondrion] + 3.0899e-07 prot_A0A0A8L2H2 [cytoplasm] + 3.0899e-07 prot_A0A0A8L4J6 [cytoplasm] + 3.0899e-07 prot_A0A0A8L6L8 [cytoplasm] + 3.0899e-07 prot_A0A0A8L8C1 [cytoplasm] => 5-formyltetrahydrofolic acid [mitochondrion] + H+ [mitochondrion] | several | - | A0A0A8L8C1_9SACH and A0A0A8L2H2_9SACH and A0A0A8L4J6_9SACH and A0A0A8L6L8_9SACH | -
acetyl-CoA C-acetyltransferase | 2 acetyl-CoA => acetoacetyl-CoA + CoA | cytoplasm | 2.3.1.9 | A0A0A8L6J9_9SACH | -
acetyl-CoA C-acetyltransferase (reversible) | acetoacetyl-CoA + CoA => 2 acetyl-CoA | cytoplasm | 2.3.1.9 | A0A0A8L6J9_9SACH | -
hydroxymethylglutaryl CoA synthase (No1) | acetoacetyl-CoA + acetyl-CoA + H2O + 0.0041646 prot_A0A0A8L4H2 => 3-hydroxy-3-methylglutaryl-CoA + CoA + H+ | cytoplasm | - | A0A0A8L4H2_9SACH | -
glycine-cleavage complex (lipoylprotein) (No1) | H+ [mitochondrion] + L-glycine [mitochondrion] + lipoylprotein [mitochondrion] + 3.0899e-07 prot_A0A0A8L2H2 [cytoplasm] + 3.0899e-07 prot_A0A0A8L4J6 [cytoplasm] + 3.0899e-07 prot_A0A0A8L6L8 [cytoplasm] + 3.0899e-07 prot_A0A0A8L8C1 [cytoplasm] => CO2 [mitochondrion] + S(8)-aminomethyldihydrolipoylprotein [mitochondrion] | several | - | A0A0A8L8C1_9SACH and A0A0A8L2H2_9SACH and A0A0A8L4J6_9SACH and A0A0A8L6L8_9SACH | -
glycine-cleavage complex (lipoylprotein) (No1) | S(8)-aminomethyldihydrolipoylprotein [mitochondrion] + THF [mitochondrion] + 3.0899e-07 prot_A0A0A8L2H2 [cytoplasm] + 3.0899e-07 prot_A0A0A8L4J6 [cytoplasm] + 3.0899e-07 prot_A0A0A8L6L8 [cytoplasm] + 3.0899e-07 prot_A0A0A8L8C1 [cytoplasm] => 5,10-methylenetetrahydrofolate [mitochondrion] + ammonium [mitochondrion] + dihydrolipoylprotein [mitochondrion] | several | - | A0A0A8L8C1_9SACH and A0A0A8L2H2_9SACH and A0A0A8L4J6_9SACH and A0A0A8L6L8_9SACH | -
glycine-cleavage complex (lipoylprotein) (No1) | dihydrolipoylprotein [mitochondrion] + NAD [mitochondrion] + 3.0899e-07 prot_A0A0A8L2H2 [cytoplasm] + 3.0899e-07 prot_A0A0A8L4J6 [cytoplasm] + 3.0899e-07 prot_A0A0A8L6L8 [cytoplasm] + 3.0899e-07 prot_A0A0A8L8C1 [cytoplasm] => H+ [mitochondrion] + lipoylprotein [mitochondrion] + NADH [mitochondrion] | several | - | A0A0A8L8C1_9SACH and A0A0A8L2H2_9SACH and A0A0A8L4J6_9SACH and A0A0A8L6L8_9SACH | -

Genes: A0A0A8LDA0_9SACH, A0A0A8LCC7_9SACH, A0A0A8L6J9_9SACH, A0A0A8L867_9SACH, A0A0A8L498_9SACH, A0A0A8L7U3_9SACH, A0A0A8L135_9SACH, A0A0A8L8C1_9SACH, A0A0A8L2H2_9SACH, A0A0A8L4J6_9SACH, A0A0A8L6L8_9SACH, A0A0A8L705_9SACH, A0A0A8LBC2_9SACH, A0A0A8L4H2_9SACH, A0A0A8LA70_9SACH, A0A0A8LAE2_9SACH, A0A0A8L6W0_9SACH, A0A0A8LBQ6_9SACH